alpha-Linolenic acid metabolism in Arabidopsis thaliana
Subsystem of Model Exported from COBRA Toolbox (emilpaulitz/PCM), a genome-scale metabolic model of Arabidopsis thaliana. It holds 10 reactions and 9 genes.
The model file names no subsystems; reactions are grouped by the subsystem or pathway that their identifiers have in BiGG, VMH, KEGG or MetaCyc, so a group may be only a fragment of its pathway.

1. 13-lipoperoxidase (LOX_h_EXP_1)
   O2 [chloroplast] + [FA0101] FA 18:3(9Z,12Z,15Z) [chloroplastMembrane] + 0.4502 prot_Q9LNR3 [chloroplast] => [FA0200] FA 18:3;O2 [(9Z,11E,15Z)-(13S)-Hydroperoxyoctadeca-9,11,15-trienoate] [chloroplastMembrane]
   Genes: LOX3

2. Allene oxide synthase (AOS_h_EXP_1)
   [FA0200] FA 18:3;O2 [(9Z,11E,15Z)-(13S)-Hydroperoxyoctadeca-9,11,15-trienoate] [chloroplastMembrane] + 0.0143636 prot_Q93ZC5 [chloroplast] => H2O [chloroplast] + [FA0200] FA 18:4;O [(9Z)-(13S)-12,13-Epoxyoctadeca-9,11,15-trienoate] [chloroplastMembrane]
   Genes: AOC4

3. Allene oxide cyclase (AOX_h_EXP_1)
   [FA0200] FA 18:4;O [(9Z)-(13S)-12,13-Epoxyoctadeca-9,11,15-trienoate] [chloroplastMembrane] + 0.102996 prot_Q93ZC5 [chloroplast] => [FA0201] FA 18:4;O [(15Z)-12-Oxophyto-10,15-dienoate] [chloroplastMembrane]
   Genes: AOC4

4. Allene oxide cyclase (AOX_h_EXP_2)
   [FA0200] FA 18:4;O [(9Z)-(13S)-12,13-Epoxyoctadeca-9,11,15-trienoate] [chloroplastMembrane] + 0.10297 prot_Q9LS03 [chloroplast] => [FA0201] FA 18:4;O [(15Z)-12-Oxophyto-10,15-dienoate] [chloroplastMembrane]
   Genes: AOC1

5. Allene oxide cyclase (AOX_h_EXP_3)
   [FA0200] FA 18:4;O [(9Z)-(13S)-12,13-Epoxyoctadeca-9,11,15-trienoate] [chloroplastMembrane] + 0.102352 prot_Q9LS02 [chloroplast] => [FA0201] FA 18:4;O [(15Z)-12-Oxophyto-10,15-dienoate] [chloroplastMembrane]
   Genes: AOC2

6. Allene oxide cyclase (AOX_h_EXP_4)
   [FA0200] FA 18:4;O [(9Z)-(13S)-12,13-Epoxyoctadeca-9,11,15-trienoate] [chloroplastMembrane] + 0.105178 prot_Q9LS01 [chloroplast] => [FA0201] FA 18:4;O [(15Z)-12-Oxophyto-10,15-dienoate] [chloroplastMembrane]
   Genes: AOC3

7. Allene oxide synthase (AOS_h_EXP_2)
   [FA0200] FA 18:3;O2 [(9Z,11E,15Z)-(13S)-Hydroperoxyoctadeca-9,11,15-trienoate] [chloroplastMembrane] + 0.0300592 prot_Q96242 [chloroplast] => H2O [chloroplast] + [FA0200] FA 18:4;O [(9Z)-(13S)-12,13-Epoxyoctadeca-9,11,15-trienoate] [chloroplastMembrane]
   Genes: AOS

8. 13-lipoperoxidase (LOX_h_EXP_2)
   O2 [chloroplast] + [FA0101] FA 18:3(9Z,12Z,15Z) [chloroplastMembrane] + 0.453628 prot_Q9CAG3 [chloroplast] => [FA0200] FA 18:3;O2 [(9Z,11E,15Z)-(13S)-Hydroperoxyoctadeca-9,11,15-trienoate] [chloroplastMembrane]
   Genes: LOX6

9. 13-lipoperoxidase (LOX_h_EXP_3)
   O2 [chloroplast] + [FA0101] FA 18:3(9Z,12Z,15Z) [chloroplastMembrane] + 0.454922 prot_Q9FNX8 [chloroplast] => [FA0200] FA 18:3;O2 [(9Z,11E,15Z)-(13S)-Hydroperoxyoctadeca-9,11,15-trienoate] [chloroplastMembrane]
   Genes: LOX4

10. 13-lipoperoxidase (LOX_h_EXP_4)
   O2 [chloroplast] + [FA0101] FA 18:3(9Z,12Z,15Z) [chloroplastMembrane] + 0.442908 prot_P38418 [chloroplast] => [FA0200] FA 18:3;O2 [(9Z,11E,15Z)-(13S)-Hydroperoxyoctadeca-9,11,15-trienoate] [chloroplastMembrane]
   Genes: LOX2

Genes: AOC4, AOS, AOC1, AOC2, AOC3, LOX3, LOX6, LOX4, LOX2